One subsystem of AGORA2 Porphyromonas gingivalis A7436, a genome-scale metabolic model of Porphyromonas gingivalis A7436, version 2.01: 4 reactions and 3 genes.
Reactions are grouped by the subsystem they have in other AGORA2 strains.

1. Dimethylallyltranstransferase, EC 2.5.1.1
   Dimethylallyl diphosphate + Isopentenyl diphosphate -> Geranyl diphosphate + Diphosphate  (cytoplasm)
   Genes: unknown gene and Porphyromonas_gingivalis_A7436__.RAST.CDS.1273 and unknown genes

2. Geranyltranstransferase, EC 2.5.1.10
   Geranyl diphosphate + Isopentenyl diphosphate -> Farnesyl diphosphate + Diphosphate  (cytoplasm)
   Genes: unknown genes and Porphyromonas_gingivalis_A7436__.RAST.CDS.1273 and unknown gene

3. Farnesyltranstransferase, EC 2.5.1.29
   Farnesyl diphosphate + Isopentenyl diphosphate -> 2-trans,6-trans,10-trans-geranylgeranyl diphosphate(3-) + Diphosphate  (cytoplasm)
   Genes: Porphyromonas_gingivalis_A7436__.RAST.CDS.1273

4. Farnesyltranstransferase (Trans, Trans, Cis-Geranylgeranyl Diphosphate-Generating), EC 2.5.1.-
   Farnesyl diphosphate + Isopentenyl diphosphate -> Diphosphate + trans,trans,cis-Geranylgeranyl diphosphate  (cytoplasm)
   Genes: Porphyromonas_gingivalis_A7436__.RAST.CDS.2035 or Porphyromonas_gingivalis_A7436__.RAST.CDS.193

Subsystem: Cholesterol metabolism